A KEGG organism pathway
Organism: Pseudomonas chlororaphis subsp. aurantiaca (Prokaryotes > Bacteria > other Gammaproteobacteria > Pseudomonas)
Derived from the reference map by orthology, which does not show that the pathway is active here.

[Genes]
JM49_02855: DNA polymerase III subunit epsilon [K02342; EC 2.7.7.7]
JM49_04280: DNA polymerase III subunit epsilon [K02342; EC 2.7.7.7]
JM49_16935: DNA polymerase III subunit epsilon [K02342; EC 2.7.7.7]
JM49_24350: DNA polymerase III subunit alpha [K02337; EC 2.7.7.7]
JM49_20690: DNA polymerase III subunit gamma/tau [K02343; EC 2.7.7.7]
JM49_21265: DNA polymerase III subunit delta' [K02341; EC 2.7.7.7]
JM49_04135: DNA polymerase III subunit delta [K02340; EC 2.7.7.7]
JM49_24970: DNA polymerase III subunit chi [K02339; EC 2.7.7.7]
JM49_30535: DNA polymerase III subunit beta [K02338; EC 2.7.7.7]
JM49_27465: DNA helicase [K02314; EC 5.6.2.3]
JM49_03065: DNA primase [K02316; EC 2.7.7.101]
JM49_03590: single-stranded DNA-binding protein [K03111]
rnhA (JM49_16950): ribonuclease H [K03469; EC 3.1.26.4]
rnhB (JM49_24355): ribonuclease HII [K03470; EC 3.1.26.4]
JM49_30145: DNA polymerase I [K02335; EC 2.7.7.7]
JM49_02435: NAD-dependent DNA ligase LigB [K01972; EC 6.5.1.2]
JM49_20735: NAD-dependent DNA ligase LigA [K01972; EC 6.5.1.2]

The pathway described above: DNA replication - Pseudomonas chlororaphis subsp. aurantiaca
KEGG pathway pcp03030
Class: Genetic Information Processing > Replication and repair
